Pathway: Sulfur cycle - Comamonas odontotermitis
KEGG pathway codo01320
Organism: Comamonas odontotermitis (Prokaryotes > Bacteria > Betaproteobacteria > Comamonas)
The steps and any description are KEGG's general ones. This genome's genes are matched to them by orthology.
Class: Pathway map

Sulfur is one of the six most common chemical elements CHNOPS that constitute living organisms. This map shows a biogeochemical cycle of sulfur compounds and how different microorganisms are responsible for chemical transformations under different environments including atmospheric, hydrospheric and lithospheric environments. Details of chemical reactions and responsible enzymes are shown in map00920 for Sulfur metabolism. Here chemical transformations are represented by KEGG modules, including sulfur reduction from elemental sulfur to hydrogen sulfide by sulfur-reducing bacteria and archaea, sulfide oxidation from hydrogen sulfide to elemental sulfur by sulfur-oxidizing phototrophs, sulfur oxidataion from thiosulfate to sulfate by sulfur-oxidizing chemotrophs, dissimilatory sulfate reduction by sulfate-reducing bacteria and archaea, and assimilatory sulfate reduction by both prokaryotes and eukaryotes excluding animals.

## Reactions
- Sulfate => Adenylyl sulfate. ATP + Sulfate <=> Diphosphate + Adenylyl sulfate (R00529, EC 2.7.7.4). Catalysed by sulfate adenylyltransferase subunit 1: LAD35_10425; sulfate adenylyltransferase subunit 2: cysD (LAD35_10420).
- 3'-Phosphoadenylyl sulfate => Sulfite. Thioredoxin + 3'-Phosphoadenylyl sulfate <=> Thioredoxin disulfide + Sulfite + Adenosine 3',5'-bisphosphate (R02021, EC 1.8.4.8). Catalysed by phosphoadenosine phosphosulfate reductase: LAD35_10415.
- Sulfite => Hydrogen sulfide. Hydrogen sulfide + 3 NADP+ + 3 H2O <=> Sulfite + 3 NADPH + 3 H+ (R00858, EC 1.8.1.2). Catalysed by sulfite reductase (NADPH) hemoprotein beta-component: LAD35_10405.
- Thiosulfate => Sulfate. Thiosulfate + 5 H2O + 8 Ferricytochrome c <=> 2 Sulfate + 8 Ferrocytochrome c + 10 H+ (R10151). Catalysed by L-cysteine S-thiosulfotransferase: soxA (LAD35_04895); L-cysteine S-thiosulfotransferase: soxX (LAD35_04900); S-sulfosulfanyl-L-cysteine sulfohydrolase: soxB (LAD35_04905); sulfane dehydrogenase subunit SoxC: soxC (LAD35_04875); sulfur-oxidizing protein SoxY: soxY (LAD35_04885); sulfur-oxidizing protein SoxZ: soxZ (LAD35_04890); S-disulfanyl-L-cysteine oxidoreductase SoxD: LAD35_04880.
- Hydrogen sulfide => Sulfur. Hydrogen sulfide + 2 Ferricytochrome c <=> Sulfur + 2 Ferrocytochrome c + 2 H+ (R09499, EC 1.8.2.3). Catalysed by sulfide dehydrogenase [flavocytochrome c] flavoprotein chain: LAD35_09845; cytochrome subunit of sulfide dehydrogenase: LAD35_09850.
- Hydrogen sulfide => L-Cysteine. O-Acetyl-L-serine + Hydrogen sulfide <=> L-Cysteine + Acetate (R00897, EC 2.5.1.47). Catalysed by cysteine synthase: cysK (LAD35_02995).

## Modules complete in this genome
- Cysteine biosynthesis, serine => cysteine (M00021)
- Sulfur oxidation, SOX system, thiosulfate => sulfate (M00595)
- Sulfide oxidation, sulfide => sulfur (M00985)
